One subsystem of 28037.232 (emmamglass/PATHGENN), a genome-scale metabolic model of Streptococcus mitis: 7 reactions and 8 genes.
The model file names no subsystems; reactions are grouped by the subsystem or pathway that their identifiers have in BiGG, VMH, KEGG or MetaCyc, so a group may be only a fragment of its pathway.
Identifiers like spn:SP_0457 are KEGG genes, often of other species, which seem to stand in for this genome's matching genes.

reaction | equation | compartment | EC | gene rule | PMID
Undecaprenyl-diphosphate phosphohydrolase | Bactoprenyl diphosphate + H2O -> Phosphate + 2 H+ + Undecaprenylphosphate | cytosol | 3.6.1.27 | spn:SP_0457 or std:SPPN_02885 | -
Udpmurac(Oyl-L-Ala-D-Gamma-Glu-L-Lys-D-Ala-D-Ala):Undecaprenyl-Phosphate Phospho-N-Acetylmuramoyl-Pentapeptide-Transferase | UDPMurAc(oyl-L-Ala-D-gamma-Glu-L-Lys-D-Ala-D-Ala) + Undecaprenylphosphate <-> MurAc(oyl-L-Ala-D-gamma-Glu-L-Lys-D-Ala-D-Ala)-diphospho- undecaprenol + UMP | cytosol | 2.7.8.13 | smb:smi_1766 | -
Udp-N-Acetylmuramoyl-L-Alanyl-Gamma-D-Glutamyl-Meso-2,6-Diaminopimeloyl-D-Alanyl-D-Alanine:Undecaprenyl-Phosphate Phospho-N-Acetylmuramoyl-Pentapeptide-Transferase | Undecaprenylphosphate + UDP-N-acetylmuramoyl-L-alanyl-D-glutamyl-6-carboxy-L-lysyl-D-alanyl- D-alanine <-> UMP + Undecaprenyl-diphospho-N-acetylmuramoyl-L-alanyl-D-glutamyl-meso-2-6-diaminopimeloyl-D-alanyl-D-alanine | cytosol | 2.7.8.13 | smb:smi_1766 | -
Udp-N-Acetyl-D-Glucosamine:Undecaprenyl-Diphospho-N-Acetylmuramoyl-L-Alanyl-Gamma-D-Glutamyl-Meso-2,6-Diaminopimeloyl-D-Alanyl-D-Alanine 4-Beta-N-Acetylglucosaminlytransferase | Undecaprenyl-diphospho-N-acetylmuramoyl-L-alanyl-D-glutamyl-meso-2-6-diaminopimeloyl-D-alanyl-D-alanine + UDP-N-acetylglucosamine <-> Undecaprenyl-diphospho-N-acetylmuramoyl--N-acetylglucosamine-L-ala-D-glu-meso-2-6-diaminopimeloyl-D-ala-D-ala + UDP | cytosol | 2.4.1.227 | sgw:D7D53_01785 | -
Udp-N-Acetyl-D-Glucosamine:N-Acetyl-Alpha-D-Muramyl(Oyl-L-Ala-Gamma-D-Glu-L-Lys-D-Ala-D-Ala)-Diphosphoundecaprenol 4-Beta-N-Acetylglucosaminlytransferase | MurAc(oyl-L-Ala-D-gamma-Glu-L-Lys-D-Ala-D-Ala)-diphospho- undecaprenol + UDP-N-acetylglucosamine <-> Undecaprenyl-diphospho-N-acetylmuramoyl-(N-acetylglucosamine)-L-alanyl-gamma-D-glutamyl-L-lysyl-D-alanyl-D-alanine + UDP | cytosol | 2.4.1.227 | sgw:D7D53_01785 | -
Udp-N-Acetylmuramoyl-L-Alanyl-D-Glutamate:L-Lysine Gamma-Ligase (Adp-Forming) | L-Lysine + ATP + UDP-N-acetylmuramoyl-L-alanyl-D-glutamate -> UDP-N-acetylmuramoyl-L-alanyl-D-glutamyl-L-lysine + ADP + Phosphate + H+ | cytosol | 6.3.2.7 | spw:SPCG_1517 | -
Udp-N-Acetylmuramoyl-L-Alanyl-D-Glutamyl-L-Lysine:Alanyl-D-Alanine Ligase (Adp-Forming) | UDP-N-acetylmuramoyl-L-alanyl-D-glutamyl-L-lysine + ATP + Ala-Ala <-> UDP-N-acetylmuramoyl-L-alanyl-D-glutamyl-L-lysyl-D-alanyl-D-alanine + ADP + Phosphate + H+ | cytosol | 6.3.2.10 | slac:SKTS_14590 or stv:V470_02590 or halk:CUU95_12670 | -

Genes: slac:SKTS_14590, stv:V470_02590, halk:CUU95_12670, sgw:D7D53_01785, spn:SP_0457, std:SPPN_02885, spw:SPCG_1517, smb:smi_1766

Subsystem: Peptidoglycan biosynthesis